76857.9 (emmamglass/Bacterial_Pathogens_GENRE_Database), a genome-scale metabolic model of Fusobacterium polymorphum: subsystems with one or two reactions
The model file names no subsystems; reactions are grouped by the subsystem or pathway that their identifiers have in BiGG, VMH, KEGG or MetaCyc, so a group may be only a fragment of its pathway.
The model names genes by KEGG entries, such as lagg:B0E33_10030. These are probably homologs, not this organism's own genes.

Styrene degradation
1. Acrylamidase (rxn38278_c), EC 3.5.1.4
   Acrylamide + H2O => Acrylate + NH3  (cytosol)
   Genes: lagg:B0E33_10030 or vei:Veis_0353
2. rxn03799 (rxn03799_c), EC 2.8.3.12
   Acetyl-CoA + Acrylate <=> Acetate + Acrylyl-CoA  (cytosol)
   Genes: fhw:RN87_11205 or fnu:FN0203

Kdo transfer to lipid IVA III (Chlamydia)
1. Cmp-3-Deoxy-D-Manno-Oct-2-Ulosonate:(Kdo)2-Lipid Iva 3-Deoxy-D-Manno-Oct-2-Ulosonate Transferase [(2->8) Glycosidic Bond-Forming] (rxn16607_c), EC 2.4.99.14
   CMP-KDO + kdo2-lipid iva <=> Kdo3-lipid IVA + CMP + H+  (cytosol)
   Genes: aace:A0U92_05830 or hor:Hore_18890 or hhl:Halha_2401 or aar:Acear_2170

N-Glycan biosynthesis
1. GDPmannose:dolichyl-phosphate O-beta-D-mannosyltransferase (rxn05918_c), EC 2.4.1.83
   GDP-mannose + Dolichyl phosphate + H+ <=> Dolichyl phosphate D-mannose + GDP  (cytosol)
   Genes: fnu:FN1094 or lagg:B0E33_08720

Carbon fixation in photosynthetic organisms
1. Transketolase, Putative (rxn31366_c), EC 2.2.1.1
   D-fructose-6-phosphate + Glyceraldehyde3-phosphate <=> D-Xylulose5-phosphate + D-Erythrose4-phosphate  (cytosol)
   Genes: fhw:RN87_10165 or fhw:RN87_10160
2. Sedoheptulose 1,7-Bisphosphate D-Glyceraldehyde-3-Phosphate-Lyase (rxn31868_c), EC 4.1.2.-, 4.1.2.13
   D-Erythrose4-phosphate + Glycerone-phosphate <=> Sedoheptulose 1,7-bisphosphate  (cytosol)
   Genes: fhw:RN87_10330

Phosphonate and phosphinate metabolism
1. (2-Aminoethyl)phosphonate:pyruvate aminotransferase (rxn02900_c), EC 2.6.1.37
   Ciliatine + Pyruvate <=> L-Alanine + Phosphonoacetaldehyde  (cytosol)
   Genes: tab:CIG75_15890
2. Phosphoenolpyruvate 2,3-phosphonomutase (rxn00462_c), EC 5.4.2.9
   3-Phosphonopyruvate => Phosphoenolpyruvate + H+  (cytosol)
   Genes: mpro:BJP34_15505

D-Alanine metabolism
1. ALAR (rxn38030_c), EC 5.1.1.1
   L-Alanine <=> D-Alanine  (cytosol)
   Genes: fhw:RN87_05475 or fus:HMPREF0409_01576
2. ALAALAr (rxn38070_c), EC 6.3.2.4
   ATP + 2 D-Alanine => ADP + Phosphate + H+ + Ala-Ala  (cytosol)
   Genes: fnu:FN1454

glycerol degradation V
1. Phosphoenolpyruvate:glycerone phosphotransferase (rxn00745_c), EC 2.7.1.121
   Glycerone + Phosphoenolpyruvate => Pyruvate + Glycerone-phosphate  (cytosol)
   Genes: fnc:HMPREF0946_01584 or fhw:RN87_00265 or serm:CLM71_17180 or fnt:HMPREF0405_01389 or aja:AJAP_06325 or cug:C1N91_08300 or fhw:RN87_00260

Biosynthesis of ansamycins
1. 1-deoxy-1-imino-D-erythrose 4-phosphate synthase (rxn38499_c), EC 2.2.1.1
   Aminofructose 6-phosphate + ribose-5-phosphate <=> Iminoerythrose 4-phosphate + Sedoheptulose7-phosphate  (cytosol)
   Genes: fhw:RN87_10165 or fhw:RN87_10160

citrate lyase activation
1. Atp:3'-Dephospho-Coa 5-Triphosphoribosyltransferase (rxn09320_c), EC 2.4.2.52, 2.7.8.25
   Dephospho-CoA + ATP <=> 2'-(5''-triphosphoribosyl)-3'-dephospho-CoA + Adenine  (cytosol)
   Genes: fnt:HMPREF0405_01916 or cso:CLS_26930 or auh:AWM75_07060

Steroid degradation
1. Cholesterol:Nad+ 3-Oxidoreductase (rxn16758_c), EC 1.1.1.145, 5.3.3.1
   Cholesterol + NAD <=> Cholestenone + NADH + H+  (cytosol)
   Genes: kbs:EPA93_33540
2. 3-Hydroxy-9,10-Secoandrosta-1,3,5(10)-Triene-9,17-Dione,Fmnh2:Oxygen Oxidoreductase (rxn16660_c), EC 1.14.14.12
   3-HSA + FMNH2 + O2 => 3,4-Dihydroxy-9,10-secoandrosta-1,3,5(10)-triene-9,17-dione + H2O + FMN  (cytosol)
   Genes: scb:SCAB_14791

Penicillin and cephalosporin biosynthesis
1. Penicillin hydrolase (rxn07099_c), EC 3.5.2.6
   Penam + H2O <=> Penicilloic acid + H+  (cytosol)
   Genes: ped:ING2D1G_1600 or fnt:HMPREF0405_01724
2. Cephalosporin-C acetylhdrolase (rxn02196_c), EC 3.1.1.41
   Cephalosporin C + H2O <=> Deacetylcephalosporin C + Acetate + H+  (cytosol)
   Genes: bae:BATR1942_20230

acetyl-CoA fermentation to butanoate II
1. (S)-3-Hydroxybutanoyl-CoA:NADP+ oxidoreductase (rxn03861_c), EC 1.1.1.157, 1.1.1.36
   3-Hydroxybutanoyl-CoA + NADP <=> NADPH + H+ + Acetoacetyl-CoA  (cytosol)
   Genes: fpei:C4N17_05130

Zeatin biosynthesis
1. delta2-isopentenyl-diphosphate:tRNA isopentenyltransferase (rxn14073_c), EC 2.5.1.75
   tRNA + DMAPP <=> tRNA containing 6-isopentenyladenosine + PPi  (cytosol)
   Genes: fnu:FN1917

Caprolactam degradation
1. epsilon-Caprolactone lactonohydrolase (rxn02663_c), EC 3.1.1.-, 3.1.1.17
   2-Oxepanone + H2O => 6-Hydroxyhexanoate + H+  (cytosol)
   Genes: psl:Psta_4204
2. N-cyclohexylformamide hydro-lyase (rxn04023_c), EC 4.2.1.103
   N-Cyclohexylformamide + H+ <=> Cyclohexyl isocyanide + H2O  (cytosol)
   Genes: lpak:GDS87_02230 or aqb:D1818_24975

cyanate degradation
1. Carbonic acid hydro-lyase (rxn37640_c), EC 4.2.1.1
   H+ + H2CO3 <=> H2O + CO2  (cytosol)
   Genes: app:CAP2UW1_4334

Insect hormone biosynthesis
1. rxn11532 (rxn11532_c)
   Farnesal <=> Farnesoic acid  (cytosol)
   Genes: fhw:RN87_05310

trehalose degradation I (low osmolarity)
1. R06113 (rxn15074_c), EC 3.2.1.122, 3.2.1.93
   H2O + Trehalose 6-phosphate <=> beta-D-Glucose + beta-D-Glucose 6-phosphate  (cytosol)
   Genes: elp:P12B_c3817

Biosynthesis of unsaturated fatty acids
1. rxn07573 (rxn07573_c), EC 1.1.1.-
   3-Oxostearoyl-CoA + NADPH + H+ <=> 3-Hydroxystearoyl-CoA + NADP  (cytosol)
   Genes: cyp:PCC8801_2383 or fhw:RN87_05490 or asac:ATHSA_1478

molybdenum cofactor biosynthesis
1. Adenylyl-Molybdopterin:Molybdate Molybdate Transferase (Amp-Forming) (rxn16583_c), EC 2.10.1.1
   Molybdate + 5'-O-{[({[(5aR,8R,9aR)-2-amino-4-oxo-6-sulfanyl-7-sulfido-3,5,5a,8,9a,10-hexahydro-4H-pyrano[3,2-g]pteridin-8-yl]methoxy}phosphinato)oxy]phosphinato}adenosine + H+ <=> Mo-molybdopterin + H2O + AMP  (cytosol)
   Genes: iva:Isova_2221 or aai:AARI_04680

Biosynthesis of type II polyketide products
1. rxn04545 (rxn04545_c)
   Tetracenomycin B2 => Tetracenomycin B3  (cytosol)
   Genes: ag:CAP12605
2. S-Adenosyl-L-Methionine:Tetracenomycin-E O-Methyltransferase (rxn04535_c), EC 2.1.1.-
   Tetracenomycin A2 => Tetracenomycin E  (cytosol)
   Genes: ag:CAP12605

Arachidonic acid metabolism
1. Glutathione: 15-HPETE oxidoreductase (rxn04841_c), EC 1.11.1.9
   15(S)-HPETE + 2 GSH => 15(S)-HETE + H2O + Oxidized glutathione  (cytosol)
   Genes: clh:IX49_16025 or ptl:AOT13_12015
2. Glutathione: 5-HPETE oxidoreductase (rxn04840_c), EC 1.11.1.9
   5(S)-HPETE + 2 GSH => 5-HETE + H2O + Oxidized glutathione  (cytosol)
   Genes: clh:IX49_16025 or ptl:AOT13_12015

C5-Branched dibasic acid metabolism
1. L-threo-3-Methylaspartate carboxy-aminomethylmutase (rxn00195_c), EC 5.4.99.1
   L-threo-3-Methylaspartate <=> L-Glutamate  (cytosol)
   Genes: fnc:HMPREF0946_01601 or fnt:HMPREF0405_01377

Xylene degradation
1. Propanal:Nad+ Oxidoreductase (Coa-Acylating) (rxn09944_c), EC 1.2.1.-, 1.2.1.87
   NAD + CoA + Propanal <=> NADH + H+ + Propionyl-CoA  (cytosol)
   Genes: fhw:RN87_00245

superpathway of seleno-compound metabolism
1. O3-Acetyl-L-serine acetate-lyase (adding hydrogen sulfide) (rxn35480_c), EC 2.5.1.47
   O-Acetyl-L-serine + Selenide <=> Selenocysteine + Acetate  (cytosol)
   Genes: fhw:RN87_09400 or fus:HMPREF0409_02231 or fhw:RN87_04200

Butirosin and neomycin biosynthesis
1. FMN reductase (rxn13939_c), EC 1.5.1.-, 1.5.1.29, 1.5.1.38
   NADPH + FMN + H+ <=> NADP + FMNH2  (cytosol)
   Genes: bkw:BkAM31D_04205 or bag:Bcoa_2162 or dho:Dia5BBH33_16730 or btc:CT43_CH1544 or ter:Tery_3252
2. FMNH2:NAD+ oxidoreductase (rxn03974_c), EC 1.5.1.-, 1.5.1.29, 1.5.1.39
   NAD + FMNH2 <=> NADH + FMN + H+  (cytosol)
   Genes: dho:Dia5BBH33_16730

Phenylpropanoid biosynthesis
1. S-Adenosyl-L-Methionine:Caffeoyl-Coa 3-O-Methyltransferase (rxn33703_c), EC 2.1.1.104
   5-Hydroxyferuloyl-CoA + S-Adenosyl-L-methionine <=> Sinapoyl-CoA + S-Adenosyl-homocysteine + H+  (cytosol)
   Genes: fnu:FN0314

Sphingolipid metabolism
1. UDPglucose:N-acylsphingosine D-glucosyltransferase (rxn01088_c), EC 2.4.1.80
   Ceramide + UDP-glucose <=> Glucocerebroside + UDP  (cytosol)
   Genes: fnu:FN1845
2. Sulfatide sulfohydrolase (rxn06798_c), EC 3.1.6.1, 3.1.6.8
   Sulfatide + H2O <=> Cerebroside + Sulfate + H+  (cytosol)
   Genes: vir:X953_15095

Retinol metabolism
1. all-trans-13,14-dihydroretinol:acceptor 13,14-oxidoreductas (rxn07195_c), EC 1.3.99.23
   13,14-Dihydroretinol + A <=> Retinol + AH2  (cytosol)
   Genes: chg:AXF12_05555
2. Retinol Dehydrogenase (rxn32074_c), EC 1.1.1.1, 1.1.1.105
   NAD + Retinol <=> Retinal + NADH + H+  (cytosol)
   Genes: thl:TEH_10190

superpathway of (Kdo)2-lipid A biosynthesis
1. D-Arabinose-5-Phosphate Aldose-Ketose-Isomerase (rxn32044_c), EC 5.3.1.13
   D-Ribulose5-phosphate <=> D-Arabinose5-phosphate  (cytosol)
   Genes: fnc:HMPREF0946_00368

Fatty acid elongation
1. Acetyl-Coa C-Acyltransferase, Putative / 3-Ketoacyl-Coa Thiolase, Putative (rxn19980_c), EC 2.3.1.16, 2.3.1.9
   Acetyl-CoA + Butyryl-CoA <=> 3-Oxohexanoyl-CoA + CoA  (cytosol)
   Genes: fhw:RN87_05495

Cutin, suberine and wax biosynthesis
1. long-chain-primary-alcohol:NADP+ oxidoreductase (CoA-acylating) (rxn16312_c), EC 1.2.1.-
   Long-chain acyl-CoA + 2 NADPH + 2 H+ <=> 1-Alcohol + 2 NADP + CoA  (cytosol)
   Genes: kii:KocCE7_09950

Carbon fixation pathways in prokaryotes
1. Nadh-Dependent Fumarate Reductase (rxn27866_c), EC 1.3.1.6
   NAD + Succinate <=> NADH + H+ + Fumarate  (cytosol)
   Genes: aae:aq_835

Metabolism of xenobiotics by cytochrome P450
1. Trichloroethanol:NAD+ oxidoreductase (rxn32682_c), EC 1.1.1.1
   Chloral hydrate + NADH + H+ <=> Trichloroethanol + H2O + NAD  (cytosol)
   Genes: thl:TEH_10190

Naphthalene degradation
1. Alcohol:Nad+ Oxidoreductase (rxn31891_c), EC 1.1.1.1
   (2-Naphthyl)methanol + NAD <=> 2-Naphthaldehyde + NADH + H+  (cytosol)
   Genes: thl:TEH_10190
2. 1-Hydroxymethylnaphthalene:Nad+ Oxidoreductase (rxn04726_c), EC 1.1.1.1
   1-Naphthalenemethanol + NAD <=> 1-Naphthaldehyde + NADH + H+  (cytosol)
   Genes: thl:TEH_10190

Steroid hormone biosynthesis
1. Estrone 3-sulfate sulfohydrolase (rxn02798_c), EC 3.1.6.1, 3.1.6.2
   Estrone 3-sulfate + H2O => Estrone + Sulfate + H+  (cytosol)
   Genes: vir:X953_15095

reactive oxygen species degradation
1. rxn48170_c, EC 1.11.1.9
   2 H2O => H2O2 + 2 GSH  (cytosol)

oleate biosynthesis III (cyanobacteria)
1. glycerol-3-phosphate acyltransferase (C18:0) (rxn34959_c)
   Glycerol-3-phosphate + Stearoyl-[acyl-carrier protein] <=> 1-octadecanoyl-sn-glycerol 3-phosphate + ACP  (cytosol)

sedoheptulose bisphosphate bypass
1. ATP:Sedoheptulose 7-phosphate 1-phosphotransferase (rxn01343_c), EC 2.7.1.11
   ATP + Sedoheptulose7-phosphate <=> ADP + H+ + Sedoheptulose 1,7-bisphosphate  (cytosol)

chitin degradation I (archaea)
1. RXN-12309 (rxn22769_c), EC 3.2.1.-
   H2O => Chitobiose  (cytosol)

lovastatin biosynthesis
1. Acyl-Coa:Malonyl-Coa C-Acyltransferase (Decarboxylating, Oxoacyl- And Enoyl-Reducing, Thioester-Hydrolysing) (rxn07217_c), EC 2.3.1.161
   11 NADPH + S-Adenosyl-L-methionine + Acetyl-CoA + 18 H+ + 8 Malonyl-CoA => Dihydromonacolin L + 6 H2O + 11 NADP + 9 CoA + 8 CO2 + S-Adenosyl-homocysteine  (cytosol)

L-tyrosine degradation III
1. rxn45449_c
   L-Alanine => Pyruvate + L-Tyrosine  (cytosol)

Diterpenoid biosynthesis
1. (gibberellin-44),2-oxoglutarate:oxygen oxidoreductase (rxn02698_c), EC 1.14.11.12
   Gibberellin 19 <=> Gibberellin 20 + CO2  (cytosol)
2. (gibberellin-19),2-oxoglutarate:oxygen oxidoreductase (rxn39424_c)
   2 O2 + 2 2-Oxoglutarate + H+ + Gibberellin 19 <=> H2O + 3 CO2 + 2 Succinate + Gibberellin 20  (cytosol)

Inositol phosphate metabolism
1. CDPdiacylglycerol:myo-inositol 3-phosphatidyltransferase (rxn06046_c), EC 2.7.8.11
   L-Inositol + CDP-diacylglycerol <=> 1-Phosphatidyl-myo-inositol + CMP + H+  (cytosol)
2. 1-Phosphatidyl-D-myo-inositol inositolphosphohydrolase (rxn06362_c), EC 3.1.4.3, 4.6.1.13
   H2O + 1-Phosphatidyl-myo-inositol <=> H+ + Inositol 1-phosphate + 1,2-Diacyl-sn-glycerol  (cytosol)

iron reduction and absorption
1. RXN-9458.ce (rxn25583_c)
   2 Fe2+ [extracellular] <=> 2 Fe2+ [cytosol]

superpathway of chorismate metabolism
1. rxn47399_c, EC 2.6.1.85
   L-Glutamate => L-Glutamine + Chorismate  (cytosol)

hydrogen production I
1. bifurcating [FeFe] hydrogenase (rxn22535_c), EC 1.12.1.4
   2 Oxidized-ferredoxins + NAD + 2 H2 <=> 2 Reduced-ferredoxins + NADH + 3 H+  (cytosol)

Biosynthesis of 12-, 14- and 16-membered macrolides
1. R06480 (rxn15622_c)
   5 Methylmalonyl-CoA + 9 NADPH + 21 H+ + 7 Malonyl-CoA + 2-Methylbutyryl-CoA <=> 6,8a-Seco-6,8a-deoxy-5-oxoavermectin ''2a'' aglycone + 5 H2O + 9 NADP + 13 CoA + 12 CO2  (cytosol)